One subsystem of 380_genome (pavan-kumar-s/community_modelling), a genome-scale metabolic model of an organism or community that the file does not name: 5 reactions and 4 genes.

- Glucose-1-phosphate + TTP ⇌ PPi + dTDPglucose in the cytosol. dTTP:alpha-D-glucose-1-phosphate thymidylyltransferase (EC 2.7.7.24), encoded by NODE_6_46745_45876. KEGG R02328; MetaNetX MNXR99846.
- dTDPglucose → H2O + dTDP-4-oxo-6-deoxy-D-glucose in the cytosol. dTDPglucose 4,6-hydro-lyase (EC 4.2.1.46), encoded by NODE_6_45802_44822. KEGG R06513; MetaNetX MNXR104761.
- H+ + 2-Oxoglutarate + CoA + dTDP-4-acetamido-4,6-dideoxy-D-glucose ⇌ L-Glutamate + Acetyl-CoA + dTDP-4-oxo-6-deoxy-D-glucose in the cytosol. dTDP-4-acetamido-4,6-dideoxy-D-glucose:2-oxoglutarate aminotransferase (EC 2.6.1.33), encoded by NODE_6_15005_16108. KEGG R02772; MetaNetX MNXR107717.
- 2-Oxoglutarate + dTDP-4-amino-4,6-dideoxy-D-glucose ⇌ L-Glutamate + dTDP-4-oxo-6-deoxy-D-glucose in the cytosol. dTDP-4-amino-4,6-dideoxy-D-glucose:2-oxoglutarate aminotransferase (EC 2.6.1.33), encoded by NODE_6_15005_16108. KEGG R02773; MetaNetX MNXR107718.
- 2-Oxoglutarate + dTDP-4-amino-4,6-dideoxy-D-galactose ⇌ L-Glutamate + dTDP-4-oxo-6-deoxy-D-glucose in the cytosol. dTDP-4-amino-4,6-dideoxy-D-galactose:2-oxoglutarate aminotransferase (EC 2.6.1.59), encoded by NODE_13_57424_58548 or NODE_6_15005_16108. KEGG R04438; MetaNetX MNXR104758.

Genes: NODE_6_46745_45876, NODE_6_45802_44822, NODE_6_15005_16108, NODE_13_57424_58548

Subsystem: dTDP-D-desosamine biosynthesis